MGYG000311580.gff (ParkinsonLab/ChickenGIT_modeling): ppGpp biosynthesis
Organism: an organism or community that the file does not name
3 reactions and 1 gene.

- ATP + GTP -> 2 H+ + AMP + Guanosine 5'-triphosphate,3'-diphosphate in the cytosol. ATP:GTP 3'-diphosphotransferase (EC 2.7.6.5), encoded by MGYG000311580_2_115177_113111. KEGG R00429; MetaNetX MNXR100457.
- ATP + GDP -> 2 H+ + AMP + Guanosine 3',5'-bis(diphosphate) in the cytosol. GDP diphosphokinase (EC 2.7.6.5), encoded by MGYG000311580_2_115177_113111. MetaNetX MNXR100088.
- H2O + Guanosine 3',5'-bis(diphosphate) -> PPi + GDP in the cytosol. guanosine-3',5'-bis(diphosphate) 3'-diphosphohydrolase (EC 3.1.7.2), encoded by MGYG000311580_2_115177_113111. KEGG R00336; MetaNetX MNXR103109.